Cardiolipin Biosynthesis CL(16:0/18:1(9Z)/16:0/18:1(9Z)) (SMP0027205, PW028082)

Organism: Homo sapiens
Category: Metabolic

Summary:
Cardiolipin (CL) is an important component of the inner mitochondrial membrane where it constitutes about 20% of the total lipid composition. It is essential for the optimal function of numerous enzymes that are involved in mitochondrial energy metabolism. (Wikipedia) Cardiolipin biosynthesis occurs mainly in the mitochondria, but there also exists an alternative synthesis route for CDP-diacylglycerol that takes place in the endoplasmic reticulum. This second route may supplement this pathway. All membrane-localized enzymes are coloured dark green in the image. First, dihydroxyacetone phosphate (or glycerone phosphate) from glycolysis is used by the cytosolic enzyme glycerol-3-phosphate dehydrogenase [NAD(+)] to synthesize sn-glycerol 3-phosphate. Second, the mitochondrial outer membrane enzyme glycerol-3-phosphate acyltransferase esterifies an acyl-group to the sn-1 position of sn-glycerol 3-phosphate to form 1-acyl-sn-glycerol 3-phosphate (lysophosphatidic acid or LPA). Third, the enzyme 1-acyl-sn-glycerol-3-phosphate acyltransferase converts LPA into phosphatidic acid (PA or 1,2-diacyl-sn-glycerol 3-phosphate) by esterifying an acyl-group to the sn-2 position of the glycerol backbone. PA is then transferred to the inner mitochondrial membrane to continue cardiolipin synthesis. Fourth, magnesium-dependent phosphatidate cytidylyltransferase catalyzes the conversion of PA into CDP-diacylglycerol. Fifth, CDP-diacylglycerol--glycerol-3-phosphate 3-phosphatidyltransferase synthesizes phosphatidylglycerophosphate (PGP). Sixth, phosphatidylglycerophosphatase and protein-tyrosine phosphatase dephosphorylates PGP to form phosphatidylglycerol (PG). Last, cardiolipin synthase catalyzes the synthesis of cardiolipin by transferring a phosphatidyl group from a second CDP-diacylglycerol to PG. It requires a divalent metal cation cofactor.

Proteins:
Phosphatidate cytidylyltransferase 2 (CDS2, O95674); Cardiolipin synthase (CRLS1, Q9UJA2); CDP-diacylglycerol--glycerol-3-phosphate 3-phosphatidyltransferase, mitochondrial (PGS1, Q32NB8); Glycerol-3-phosphate acyltransferase 1, mitochondrial (GPAM, Q9HCL2); Glycerol-3-phosphate dehydrogenase [NAD(+)], cytoplasmic (GPD1, P21695); Phosphatidylglycerophosphatase and protein-tyrosine phosphatase 1 (PTPMT1, Q8WUK0); 1-acyl-sn-glycerol-3-phosphate acyltransferase epsilon (AGPAT5, Q9NUQ2)

Metabolites:
CDP-DG(16:0/18:1(9Z)); CL(16:0/18:1(9Z)/16:0/18:1(9Z)); Coenzyme A; Cytidine monophosphate; Cytidine triphosphate; Dihydroxyacetone phosphate; Glycerol 3-phosphate; Hydrogen Ion; LPA(16:0/0:0); NAD; NADH; Oleoyl-CoA; PA(16:0/18:1(9Z)); PG(16:0/18:1(9Z)); PGP(16:0/18:1(9Z)); Palmityl-CoA; Phosphate; Pyrophosphate; Water

Steps:
1. NADH + Dihydroxyacetone phosphate + Hydrogen Ion => NAD + Glycerol 3-phosphate; enzyme: Glycerol-3-phosphate dehydrogenase [NAD(+)], cytoplasmic (GPD1)
2. Palmityl-CoA + Glycerol 3-phosphate => Coenzyme A + LPA(16:0/0:0); enzyme: Glycerol-3-phosphate acyltransferase 1, mitochondrial (GPAM)
3. Oleoyl-CoA + LPA(16:0/0:0) => Coenzyme A + PA(16:0/18:1(9Z)); enzyme: 1-acyl-sn-glycerol-3-phosphate acyltransferase epsilon (AGPAT5)
4. PA(16:0/18:1(9Z)) + Cytidine triphosphate => CDP-DG(16:0/18:1(9Z)) + Pyrophosphate; enzyme: Phosphatidate cytidylyltransferase 2 (CDS2); EC 2.7.7.41
5. CDP-DG(16:0/18:1(9Z)) + Glycerol 3-phosphate => Cytidine monophosphate + PGP(16:0/18:1(9Z)); enzyme: CDP-diacylglycerol--glycerol-3-phosphate 3-phosphatidyltransferase, mitochondrial (PGS1); EC 2.7.8.5
6. Water + PGP(16:0/18:1(9Z)) => PG(16:0/18:1(9Z)) + Phosphate; enzyme: Phosphatidylglycerophosphatase and protein-tyrosine phosphatase 1 (PTPMT1)
7. CDP-DG(16:0/18:1(9Z)) + PG(16:0/18:1(9Z)) => Cytidine monophosphate + CL(16:0/18:1(9Z)/16:0/18:1(9Z)); enzyme: Cardiolipin synthase (CRLS1)

Linked pathways:
Glycolysis via Dihydroxyacetone phosphate

References:
PMID 16678169, PMID 21173190, PMID 22409430, PMID 18238778, PMID 16460752, PMID 24549054, PMID 7772607, PMID 14702039, PMID 17974005